Nitrogen metabolism in an organism or community that the file does not name
Subsystem of gapfilled_cpd11461_c0 (C-CoMP-STC/GEM-mit1002), a genome-scale metabolic model of an organism or community that the file does not name. It holds 6 reactions and 5 genes.
The model file names no subsystems; reactions are grouped by the subsystem or pathway that their identifiers have in BiGG, VMH, KEGG or MetaCyc, so a group may be only a fragment of its pathway.

1. carbonate hydro-lyase (carbon-dioxide-forming), EC 4.2.1.1
   H+ + H2CO3 <-> H2O + CO2  (cytosol)
   Genes: 1093

2. Cyanate C-N-lyase, EC 4.2.1.104
   H+ + H2CO3 + Cyanate <-> CO2 + Carbamate  (cytosol)
   Genes: 1465

3. carbamate hydro-lyase, EC 3.5.1.110, 4.2.1.104
   2 H+ + Carbamate -> CO2 + NH3  (cytosol)

4. Ammonia:ferredoxin oxidoreductase, EC 1.7.7.1
   2 H2O + NH3 + 6 Oxidizedferredoxin <-> 7 H+ + Nitrite + 6 Reducedferredoxin  (cytosol)

5. ammonium-hydroxide:NADP+ oxidoreductase, EC 1.6.6.-, 1.7.1.15, 1.7.1.4
   3 NADH + 5 H+ + Nitrite -> 2 H2O + 3 NAD + NH3  (cytosol)
   Genes: 681 and 679 and 680

6. Nitrite reductase (NAD(P)H), EC 1.7.1.4
   3 NADPH + 5 H+ + Nitrite -> 2 H2O + 3 NADP + NH3  (cytosol)
   Genes: 679 or 680